Path2Models BMID000000141202: Purine metabolism
Organism: Treponema pallidum subsp. pallidum DAL-1
50 reactions and 35 genes.
The model assigns no subsystems; reactions are grouped by the KEGG pathway of their KEGG reaction, so a group may be only a fragment of its pathway. Arrows are two-way because the pipeline did not curate directions.

1. ATP:D-ribose-5-phosphate diphosphotransferase, EC 2.7.6.1
   H(+) + AMP + 5-phosphoribosyl diphosphate <-> ATP + D-ribose 5-phosphate  (intracellular)
   Genes: TPADAL_0294

2. D-Ribose 1,5-phosphomutase, EC 5.4.2.2, 5.4.2.7
   alpha-D-ribose 1-phosphate(2-) <-> D-ribose 5-phosphate  (intracellular)
   Genes: TPADAL_0642

3. ATP:ADP phosphatransferase, EC 2.4.2.12, 2.7.4.6, 3.6.4.10
   ATP + ADP <-> ATP + ADP  (intracellular)
   Genes: TPADAL_1010

4. 2'-Deoxyadenosine 5'-diphosphate:oxidized-thioredoxin 2'-oxidoreductase, EC 1.17.4.1
   thioredoxin + ADP <-> thioredoxin disulfide + H2O + dADP  (intracellular)
   Genes: TPADAL_0053 or TPADAL_1008

5. ATP:dADP phosphotransferase, EC 2.7.4.6
   ATP + dADP <-> dATP + ADP  (intracellular)
   Genes: TPADAL_1010

6. Deoxyadenosine 5'-triphosphate:DNA deoxynucleotidyltransferase (DNA-directed), EC 2.7.7.7
   diphosphate(3-) + DNA <-> dATP + DNA  (intracellular)
   Genes: TPADAL_0002 or TPADAL_0105 or TPADAL_0521 or TPADAL_0587 or TPADAL_0643 or TPADAL_0669 or TPADAL_1005

7. dATP:pyruvate 2-O-phosphotransferase, EC 2.7.1.40
   pyruvate + dATP <-> H(+) + dADP + phosphoenolpyruvate  (intracellular)
   Genes: TPADAL_1010

8. ATP:dAMP phosphotransferase, EC 2.7.4.11, 2.7.4.3
   dADP + ADP <-> ATP + dAMP  (intracellular)
   Genes: TPADAL_0595

9. 2'-Deoxyadenosine 5'-monophosphate phosphohydrolase, EC 3.1.3.5
   H2O + dAMP <-> 2'-deoxyadenosine + phosphate  (intracellular)
   Genes: TPADAL_0104 or TPADAL_0419

10. Deoxyadenosine aminohydrolase, EC 3.5.4.17, 3.5.4.4
   H(+) + H2O + 2'-deoxyadenosine <-> NH4(+) + 2'-deoxyinosine  (intracellular)
   Genes: TPADAL_0045

11. Deoxyinosine:orthophosphate ribosyltransferase, EC 2.4.2.1, 2.4.2.4
   hypoxanthine + 2-deoxy-alpha-D-ribose 1-phosphate(2-) <-> phosphate + 2'-deoxyinosine  (intracellular)
   Genes: TPADAL_0734

12. Adenosine aminohydrolase, EC 3.5.4.4
   H(+) + H2O + adenosine <-> NH4(+) + inosine  (intracellular)
   Genes: TPADAL_0045

13. Inosine 5'-monophosphate phosphohydrolase, EC 3.1.3.1, 3.1.3.31, 3.1.3.5
   inosine + phosphate <-> IMP(2-) + H2O  (intracellular)
   Genes: TPADAL_0104 or TPADAL_0419

14. Inosine 5'-triphosphate pyrophosphohydrolase, EC 3.6.1.-, 3.6.1.19, 3.6.1.8
   H2O + ITP(3-) <-> H(+) + diphosphate(3-) + IMP(2-)  (intracellular)
   Genes: TPADAL_0438

15. ATP:polynucleotide adenylyltransferase, EC 2.7.7.19, 2.7.7.48, 2.7.7.6
   ATP + A 3'-phosphopolynucleotide <-> diphosphate(3-) + A 3'-phosphopolynucleotide  (intracellular)
   Genes: TPADAL_0212 or TPADAL_0241 or TPADAL_0242

16. polyribonucleotide:phosphate adenylyltransferase, EC 2.7.7.8
   A 3'-phosphopolynucleotide + phosphate <-> A 3'-phosphopolynucleotide + ADP  (intracellular)
   Genes: TPADAL_0886

17. polyribonucleotide:phosphate guanylyltransferase, EC 2.7.7.8
   A 3'-phosphopolynucleotide + phosphate <-> GDP(2-) + A 3'-phosphopolynucleotide  (intracellular)
   Genes: TPADAL_0886

18. GTP:RNA guanylyltransferase (DNA-directed), EC 2.7.7.48, 2.7.7.6
   A 3'-phosphopolynucleotide + GTP <-> diphosphate(3-) + A 3'-phosphopolynucleotide  (intracellular)
   Genes: TPADAL_0212 or TPADAL_0241 or TPADAL_0242

19. AMP:diphosphate phospho-D-ribosyltransferase, EC 2.4.2.7, 2.4.2.8
   adenine + 5-phosphoribosyl diphosphate <-> diphosphate(3-) + AMP  (intracellular)
   Genes: TPADAL_1039

20. Deoxyguanosine 5'-triphosphate:DNA deoxynucleotidyltransferase (DNA-directed), EC 2.7.7.7
   diphosphate(3-) + DNA <-> dGTP(3-) + DNA  (intracellular)
   Genes: TPADAL_0002 or TPADAL_0105 or TPADAL_0521 or TPADAL_0587 or TPADAL_0643 or TPADAL_0669 or TPADAL_1005

21. ATP:dGDP phosphotransferase, EC 2.7.4.6
   H(+) + ATP + dGDP <-> dGTP(3-) + ADP  (intracellular)
   Genes: TPADAL_1010

22. 2'-Deoxyguanosine 5'-triphosphate diphosphohydrolase, EC 3.5.4.25, 3.6.1.-, 3.6.1.19, 3.6.1.23, 3.6.1.55, 3.6.1.56
   H2O + dGTP(3-) <-> H(+) + diphosphate(3-) + dGMP(2-)  (intracellular)
   Genes: TPADAL_0438

23. 2'-Deoxyguanosine 5'-monophosphate phosphohydrolase, EC 3.1.3.2, 3.1.3.31, 3.1.3.5, 3.1.3.6, 3.6.1.11
   H2O + dGMP(2-) <-> 2'-deoxyguanosine + phosphate  (intracellular)
   Genes: TPADAL_0104 or TPADAL_0419

24. Deoxyguanosine:orthophosphate ribosyltransferase, EC 2.4.2.1, 2.4.2.4
   guanine + 2-deoxy-alpha-D-ribose 1-phosphate(2-) <-> 2'-deoxyguanosine + phosphate  (intracellular)
   Genes: TPADAL_0734

25. ATP:deoxyguanosine 5'-phosphotransferase, EC 2.7.1.113, 2.7.1.74
   H(+) + dGMP(2-) + ADP <-> ATP + 2'-deoxyguanosine  (intracellular)
   Genes: TPADAL_0104 or TPADAL_0419

26. GTP diphosphohydrolase (diphosphate-forming), EC 3.5.4.25, 3.6.1.19, 3.6.1.55, 3.6.1.8, 3.6.1.9
   H2O + GTP <-> H(+) + diphosphate(3-) + GMP(3-)  (intracellular)
   Genes: TPADAL_0438

27. Guanosine 5'-monophosphate phosphohydrolase, EC 3.1.3.1, 3.1.3.2, 3.1.3.25, 3.1.3.31, 3.1.3.5, 3.1.3.6, 3.6.1.11
   guanosine + phosphate <-> GMP(3-) + H2O  (intracellular)
   Genes: TPADAL_0104 or TPADAL_0419

28. GMP:diphosphate 5-phospho-alpha-D-ribosyltransferase, EC 2.4.2.22, 2.4.2.7, 2.4.2.8
   guanine + 5-phosphoribosyl diphosphate <-> diphosphate(3-) + GMP(3-)  (intracellular)
   Genes: TPADAL_1039

29. XTP pyrophosphohydrolase, EC 3.6.1.-, 3.6.1.19
   H(+) + diphosphate(3-) + 5'-xanthylate(2-) <-> XTP(3-) + H2O  (intracellular)
   Genes: TPADAL_0438

30. 2'-Deoxyinosine-5'-triphosphate pyrophosphohydrolase, EC 3.6.1.-, 3.6.1.19
   dITP + H2O <-> H(+) + diphosphate(3-) + dIMP  (intracellular)
   Genes: TPADAL_0438

31. 1-(5'-Phosphoribosyl)-5-amino-4-imidazolecarboxamide:pyrophosphate phosphoribosyltransferase, EC 2.4.2.7
   5-phosphoribosyl diphosphate + 5-amino-4-imidazolecarboxyamide <-> diphosphate(3-) + 5-amino-1-(5-phospho-D-ribosyl)imidazole-4-carboxamide(2-)  (intracellular)
   Genes: TPADAL_1039

32. dGTP:pyruvate 2-O-phosphotransferase, EC 2.7.1.40
   pyruvate + dGTP(3-) <-> H(+) + dGDP + phosphoenolpyruvate  (intracellular)
   Genes: TPADAL_1010

33. 2'-Deoxyguanosine 5'-diphosphate:oxidized-thioredoxin 2'-oxidoreductase, EC 1.17.4.1
   thioredoxin + GDP(2-) <-> thioredoxin disulfide + H2O + dGDP  (intracellular)
   Genes: TPADAL_0053 or TPADAL_1008

34. ATP:pyruvate 2-O-phosphotransferase, EC 2.7.1.40
   pyruvate + ATP <-> H(+) + ADP + phosphoenolpyruvate  (intracellular)
   Genes: TPADAL_1010

35. GTP:pyruvate 2-O-phosphotransferase, EC 2.7.1.40
   H(+) + pyruvate + GTP <-> H(+) + GDP(2-) + phosphoenolpyruvate  (intracellular)
   Genes: TPADAL_1010

36. ATP:GDP phosphotransferase, EC 2.7.4.6, 2.7.4.8
   H(+) + GTP + ADP <-> ATP + GDP(2-)  (intracellular)
   Genes: TPADAL_1010

37. inosine:phosphate alpha-D-ribosyltransferase, EC 2.4.2.1, 2.4.2.15, 2.4.2.44
   hypoxanthine + alpha-D-ribose 1-phosphate(2-) <-> inosine + phosphate  (intracellular)
   Genes: TPADAL_0734

38. Deoxyadenosine:orthophosphate ribosyltransferase, EC 2.4.2.1, 2.4.2.4
   adenine + 2-deoxy-alpha-D-ribose 1-phosphate(2-) <-> 2'-deoxyadenosine + phosphate  (intracellular)
   Genes: TPADAL_0734

39. ATP:deoxyadenosine 5'-phosphotransferase, EC 2.7.1.74, 2.7.1.76
   H(+) + dAMP + ADP <-> ATP + 2'-deoxyadenosine  (intracellular)
   Genes: TPADAL_0104 or TPADAL_0419

40. ATP:AMP phosphotransferase, EC 2.7.4.3
   AMP + ATP <-> 2 ADP  (intracellular)
   Genes: TPADAL_0595

41. ATP:IDP phosphotransferase, EC 2.7.4.6
   H(+) + ATP + IDP <-> ITP(3-) + ADP  (intracellular)
   Genes: TPADAL_1010

42. Xanthosine 5'-phosphate phosphohydrolase, EC 3.1.3.5
   H2O + 5'-xanthylate(2-) <-> xanthosine + phosphate  (intracellular)
   Genes: TPADAL_0104 or TPADAL_0419

43. Xanthosine:orthophosphate ribosyltransferase, EC 2.4.2.-, 2.4.2.1
   9H-xanthine + alpha-D-ribose 1-phosphate(2-) <-> xanthosine + phosphate  (intracellular)
   Genes: TPADAL_0734

44. ATP:dIDP phosphotransferase, EC 2.7.4.6
   dIDP + ATP <-> dITP + ADP  (intracellular)
   Genes: TPADAL_1010

45. ATP phosphohydrolase, EC 3.6.3.6
   H2O + ATP <-> H(+) + ADP + phosphate  (intracellular)
   Genes: TPADAL_0424 or TPADAL_0426 or TPADAL_0427 or TPADAL_0428 or TPADAL_0429 or TPADAL_0430 or TPADAL_0527 or TPADAL_0528 or TPADAL_0529 or TPADAL_0530 or TPADAL_0531 or TPADAL_0533

46. ATP:adenosine 5'-phosphotransferase, EC 2.7.1.20, 2.7.1.74
   H(+) + AMP + ADP <-> adenosine + ATP  (intracellular)
   Genes: TPADAL_0104 or TPADAL_0419

47. Adenosine 5'-monophosphate phosphohydrolase, EC 3.1.3.1, 3.1.3.2, 3.1.3.31, 3.1.3.5, 3.1.3.6, 3.6.1.11, 3.6.1.5, 3.6.1.9
   adenosine + phosphate <-> AMP + H2O  (intracellular)
   Genes: TPADAL_0104 or TPADAL_0419

48. Adenosine:phosphate alpha-D-ribosyltransferase, EC 2.4.2.1, 2.4.2.28
   adenosine + phosphate <-> adenine + alpha-D-ribose 1-phosphate(2-)  (intracellular)
   Genes: TPADAL_0734

49. Adenosine ribohydrolase, EC 3.2.2.1, 3.2.2.7, 3.2.2.8
   H2O + adenosine <-> adenine + beta-D-ribose  (intracellular)
   Genes: TPADAL_0734

50. guanosine:phosphate alpha-D-ribosyltransferase, EC 2.4.2.1, 2.4.2.15
   guanine + alpha-D-ribose 1-phosphate(2-) <-> guanosine + phosphate  (intracellular)
   Genes: TPADAL_0734

Genes: TPADAL_0294, TPADAL_0642, TPADAL_0053, TPADAL_1008, TPADAL_0886, TPADAL_0212, TPADAL_0241, TPADAL_0242, TPADAL_0002, TPADAL_0105, TPADAL_0521, TPADAL_0587, TPADAL_0643, TPADAL_0669, TPADAL_1005, TPADAL_1010, TPADAL_0595, TPADAL_0104, TPADAL_0419, TPADAL_1039, TPADAL_0045, TPADAL_0734, TPADAL_0438, TPADAL_0424, TPADAL_0426, TPADAL_0427, TPADAL_0428, TPADAL_0429, TPADAL_0430, TPADAL_0527, TPADAL_0528, TPADAL_0529, TPADAL_0530, TPADAL_0531, TPADAL_0533